One subsystem of 1950268.0 (lanl/friendlyNets), a genome-scale metabolic model of Caryophanales bacterium UBA3789: 10 reactions and 11 genes.
The model file names no subsystems; reactions are grouped by the subsystem or pathway that their identifiers have in BiGG, VMH, KEGG or MetaCyc, so a group may be only a fragment of its pathway.

1. ATP:alpha-D-glucose-1-phosphate adenylyltransferase, EC 2.7.7.27
   ATP + Glucose-1-phosphate → ADPglucose + PPi  (cytosol)
   Genes: MCI7212992.1

2. alpha,alpha-Trehalose-6-phosphate phosphoglucohydrolase, EC 3.2.1.122, 3.2.1.93
   Trehalose 6-phosphate + H2O ⇌ D-glucose-6-phosphate + D-Glucose  (cytosol)
   Genes: MCI7213813.1

3. Amylomaltase (maltotetraose), EC 2.4.1.25, 2.4.1.8, 3.2.1.20
   Maltose + Maltotetraose ⇌ D-Glucose + Maltopentaose  (cytosol)
   Genes: MCI7212845.1

4. Maltose:phosphate 1-beta-D-glucosyltransferase, EC 2.4.1.8
   Phosphate + Maltose ⇌ beta-D-Glucose 1-phosphate + D-Glucose  (cytosol)
   Genes: MCI7213887.1

5. Amylomaltase (maltopentaose), EC 2.4.1.25, 2.4.1.8, 3.2.1.20
   Maltose + Maltopentaose ⇌ Maltohexaose + D-Glucose  (cytosol)
   Genes: MCI7212845.1

6. Amylomaltase (maltotriose), EC 2.4.1.25, 2.4.1.8, 3.2.1.20
   Amylotriose + Maltose ⇌ D-Glucose + Maltotetraose  (cytosol)
   Genes: MCI7212845.1

7. Maltodextrin glucosidase (maltotriose), EC 2.4.1.8, 3.2.1.20
   H2O + Amylotriose ⇌ D-Glucose + Maltose  (cytosol)
   Genes: MCI7212727.1

8. alpha,alpha-Trehalose glucohydrolase, EC 3.2.1.28
   TRHL + H2O ⇌ 2 D-Glucose  (cytosol)
   Genes: MCI7212592.1

9. maltose glucohydrolase, EC 3.2.1.20
   H2O + Maltose → 2 D-Glucose  (cytosol)
   Genes: MCI7212727.1 or MCI7213644.1

10. cellobiose glucohydrolase, EC 3.2.1.21, 3.2.1.74
   CELB + H2O → 2 D-Glucose  (cytosol)
   Genes: MCI7212891.1 or MCI7212593.1 or MCI7213802.1 or MCI7212729.1

Subsystem: Starch and sucrose metabolism